# Carbon metabolism - Thermococcus kodakarensis
KEGG pathway tko01200
Organism: Thermococcus kodakarensis (Prokaryotes > Archaea > Methanobacteriota > Thermococcus)
The steps and any description are KEGG's general ones. This genome's genes are matched to them by orthology.
Class: Pathway map

Carbon metabolism is the most basic aspect of life. This map presents an overall view of central carbon metabolism, where the number of carbons is shown for each compound denoted by a circle, excluding a cofactor (CoA, CoM, THF, or THMPT) that is replaced by an asterisk. The map contains carbon utilization pathways of glycolysis (map00010), pentose phosphate pathway (map00030), and citrate cycle (map00020), and six known carbon fixation pathways (map00710 and map00720) as well as some pathways of methane metabolism (map00680). The six carbon fixation pathways are: (1) reductive pentose phosphate cycle (Calvin cycle) in plants and cyanobacteria that perform oxygenic photosynthesis, (2) reductive citrate cycle in photosynthetic green sulfur bacteria and some chemolithoautotrophs, (3) 3-hydroxypropionate bi-cycle in photosynthetic green nonsulfur bacteria, two variants of 4-hydroxybutyrate pathways in Crenarchaeota called (4) hydroxypropionate-hydroxybutyrate cycle and (5) dicarboxylate-hydroxybutyrate cycle, and (6) reductive acetyl-CoA pathway in methanogenic bacteria.

[Glycolysis (Embden-Meyerhof pathway), glucose => pyruvate (module M00001, complete in this genome)]
1. alpha-D-Glucose => alpha-D-Glucose 6-phosphate. alpha-D-Glucose + ADP <=> alpha-D-Glucose 6-phosphate + AMP (R09085, EC 2.7.1.147). Catalysed by ADP-dependent phosphofructokinase/glucokinase: TK0376, TK1110.
2. alpha-D-Glucose 6-phosphate <=> D-Fructose 6-phosphate (R13199, EC 5.3.1.9). Catalysed by glucose-6-phosphate isomerase, archaeal: TK1111.
3. D-Fructose 6-phosphate => D-Fructose 1,6-bisphosphate. ADP + D-Fructose 6-phosphate <=> AMP + D-Fructose 1,6-bisphosphate (R05805, EC 2.7.1.146). Catalysed by ADP-dependent phosphofructokinase/glucokinase: TK0376, TK1110.
4. D-Fructose 1,6-bisphosphate <=> Glycerone phosphate + D-Glyceraldehyde 3-phosphate (R01068, EC 4.1.2.13). Catalysed by fructose 1,6-bisphosphate aldolase/phosphatase: TK2164; fructose-bisphosphate aldolase, class I: TK0989.
5. Glycerone phosphate <=> D-Glyceraldehyde 3-phosphate. D-Glyceraldehyde 3-phosphate <=> Glycerone phosphate (R01015, EC 5.3.1.1). Catalysed by triosephosphate isomerase (TIM): TK2129.
6. D-Glyceraldehyde 3-phosphate <=> 3-Phospho-D-glyceroyl phosphate. D-Glyceraldehyde 3-phosphate + Orthophosphate + NAD+ <=> 3-Phospho-D-glyceroyl phosphate + NADH + H+ (R01061, EC 1.2.1.59). Catalysed by glyceraldehyde-3-phosphate dehydrogenase (NAD(P)+) (phosphorylating): TK0765. Alternatively: D-Glyceraldehyde 3-phosphate + Orthophosphate + NADP+ <=> 3-Phospho-D-glyceroyl phosphate + NADPH + H+ (R01063, EC 1.2.1.59). Catalysed by glyceraldehyde-3-phosphate dehydrogenase (NAD(P)+) (phosphorylating): TK0765.
7. 3-Phospho-D-glyceroyl phosphate <=> 3-Phospho-D-glycerate. ATP + 3-Phospho-D-glycerate <=> ADP + 3-Phospho-D-glyceroyl phosphate (R01512, EC 2.7.2.3). Catalysed by phosphoglycerate kinase: TK1146.
- Alternative to steps 6-7: D-Glyceraldehyde 3-phosphate => 3-Phospho-D-glycerate. D-Glyceraldehyde 3-phosphate + H2O + 2 Oxidized ferredoxin <=> 3-Phospho-D-glycerate + 2 H+ + 2 Reduced ferredoxin (R07159, EC 1.2.7.6). Catalysed by glyceraldehyde-3-phosphate dehydrogenase (ferredoxin): TK2163.
8. 3-Phospho-D-glycerate <=> 2-Phospho-D-glycerate. 2-Phospho-D-glycerate <=> 3-Phospho-D-glycerate (R01518, EC 5.4.2.12). Catalysed by 2,3-bisphosphoglycerate-independent phosphoglycerate mutase: TK0866.
9. 2-Phospho-D-glycerate <=> Phosphoenolpyruvate. 2-Phospho-D-glycerate <=> Phosphoenolpyruvate + H2O (R00658, EC 4.2.1.11). Catalysed by enolase 1/2/3: TK1497, TK2106.
10. Phosphoenolpyruvate => Pyruvate. ATP + Pyruvate <=> ADP + Phosphoenolpyruvate (R00200, EC 2.7.1.40). Catalysed by pyruvate kinase: TK0511.

[Serine biosynthesis, glycerate-3P => serine (module M00020, complete in this genome)]
1. 3-Phospho-D-glycerate => 3-Phosphonooxypyruvate. 3-Phospho-D-glycerate + NAD+ <=> 3-Phosphonooxypyruvate + NADH + H+ (R01513, EC 1.1.1.95). Catalysed by D-3-phosphoglycerate dehydrogenase / 2-oxoglutarate reductase: TK0551, TK1966.
2. 3-Phosphonooxypyruvate => O-Phospho-L-serine. O-Phospho-L-serine + 2-Oxoglutarate <=> 3-Phosphonooxypyruvate + L-Glutamate (R04173, EC 2.6.1.52). Catalysed by phosphoserine transaminase: TK1548.
3. O-Phospho-L-serine => L-Serine. O-Phospho-L-serine + H2O <=> L-Serine + Orthophosphate (R00582, EC 3.1.3.3). Catalysed by phosphoserine phosphatase: TK0052.

[Pentose phosphate pathway, archaea, fructose-6P => ribose-5P (module M00580, complete in this genome)]
1. D-Fructose 6-phosphate <=> D-arabino-Hex-3-ulose 6-phosphate. D-arabino-Hex-3-ulose 6-phosphate <=> D-Fructose 6-phosphate (R05339, EC 5.3.1.27). Catalysed by 3-hexulose-6-phosphate synthase / 6-phospho-3-hexuloisomerase: TK0475.
2. D-arabino-Hex-3-ulose 6-phosphate <=> D-Ribulose 5-phosphate. D-Ribulose 5-phosphate + Formaldehyde <=> D-arabino-Hex-3-ulose 6-phosphate (R05338, EC 4.1.2.43). Catalysed by 3-hexulose-6-phosphate synthase / 6-phospho-3-hexuloisomerase: TK0475.
3. D-Ribulose 5-phosphate <=> D-Ribose 5-phosphate. D-Ribose 5-phosphate <=> D-Ribulose 5-phosphate (R01056, EC 5.3.1.6). Catalysed by ribose 5-phosphate isomerase A: TK1426.

[Reductive pentose phosphate cycle (Calvin cycle) (module M00165, partly present)]
1. CO2 + D-Ribulose 1,5-bisphosphate => 3-Phospho-D-glycerate. D-Ribulose 1,5-bisphosphate + CO2 + H2O <=> 2 3-Phospho-D-glycerate (R00024, EC 4.1.1.39). Catalysed by ribulose-bisphosphate carboxylase large chain: TK2290.
2. 3-Phospho-D-glycerate <=> 3-Phospho-D-glyceroyl phosphate. Reaction R01512 (TK1146), as in step 7 of module M00001.
3. 3-Phospho-D-glyceroyl phosphate <=> D-Glyceraldehyde 3-phosphate. Reaction R01061 (TK0765), as in step 6 of module M00001. Alternatively: Reaction R01063 (TK0765), as in step 6 of module M00001.
4. D-Glyceraldehyde 3-phosphate <=> Glycerone phosphate. Reaction R01015 (TK2129), as in step 5 of module M00001.
5. D-Glyceraldehyde 3-phosphate + Glycerone phosphate <=> D-Fructose 1,6-bisphosphate. Reaction R01068 (TK2164, TK0989), as in step 4 of module M00001.
6. D-Fructose 1,6-bisphosphate => D-Fructose 6-phosphate. D-Fructose 1,6-bisphosphate + H2O <=> D-Fructose 6-phosphate + Orthophosphate (R00762, EC 3.1.3.11). Catalysed by fructose 1,6-bisphosphate aldolase/phosphatase: TK2164.
7. D-Fructose 6-phosphate + D-Glyceraldehyde 3-phosphate <=> D-Erythrose 4-phosphate + D-Xylulose 5-phosphate (R01067, EC 2.2.1.1). Catalysed by transketolase: TK0269, TK0270.
8. D-Erythrose 4-phosphate + Glycerone phosphate => Sedoheptulose 1,7-bisphosphate. Sedoheptulose 1,7-bisphosphate <=> Glycerone phosphate + D-Erythrose 4-phosphate (R01829, EC 4.1.2.13). Catalysed by fructose-bisphosphate aldolase, class I: TK0989.
9. From the product of step 7: D-Erythrose 4-phosphate + D-Fructose 6-phosphate <=> Sedoheptulose 7-phosphate + D-Glyceraldehyde 3-phosphate. Reaction R08575. No gene is listed for this step.
10. From the product of step 8: Sedoheptulose 1,7-bisphosphate => Sedoheptulose 7-phosphate. Reaction R01845. No gene is listed for this step.
11. Sedoheptulose 7-phosphate + D-Glyceraldehyde 3-phosphate <=> D-Ribose 5-phosphate + D-Xylulose 5-phosphate (R01641, EC 2.2.1.1). Catalysed by transketolase: TK0269, TK0270.
12. D-Ribose 5-phosphate <=> D-Ribulose 5-phosphate. Reaction R01056 (TK1426), as in step 3 of module M00580.
13. From the product of step 11: D-Xylulose 5-phosphate <=> D-Ribulose 5-phosphate. Reaction R01529. No gene is listed for this step.
14. D-Ribulose 5-phosphate => D-Ribulose 1,5-bisphosphate. Reaction R01523. No gene is listed for this step.

[Glycine cleavage system (module M00621, partly present)]
1. Glycine + Lipoylprotein <=> [Protein]-S8-aminomethyldihydrolipoyllysine + CO2 (R03425, EC 1.4.4.2). Catalysed by glycine cleavage system P protein (glycine dehydrogenase) subunit 1: TK1380; glycine cleavage system P protein (glycine dehydrogenase) subunit 2: TK1379.
2. [Protein]-S8-aminomethyldihydrolipoyllysine + Tetrahydrofolate <=> Dihydrolipoylprotein + 5,10-Methylenetetrahydrofolate + Ammonia (R04125, EC 2.1.2.10). Catalysed by glycine cleavage system T protein (aminomethyltransferase): TK2035.
3. Dihydrolipoylprotein => Lipoylprotein. Reaction R03815. No gene is listed for this step.
4. From the substrate of step 2: Glycine + Tetrahydrofolate => Ammonia + 5,10-Methylenetetrahydrofolate. Glycine + Tetrahydrofolate + NAD+ <=> 5,10-Methylenetetrahydrofolate + Ammonia + CO2 + NADH + H+ (R01221, EC 1.4.1.27). Catalysed by glycine cleavage system P protein (glycine dehydrogenase) subunit 1: TK1380; glycine cleavage system P protein (glycine dehydrogenase) subunit 2: TK1379; glycine cleavage system T protein (aminomethyltransferase): TK2035; glycine cleavage system H protein: TK0150.

[Propanoyl-CoA metabolism, propanoyl-CoA => succinyl-CoA (module M00741, partly present)]
1. Propanoyl-CoA => (S)-Methylmalonyl-CoA. Reaction R01859. No gene is listed for this step.
2. (S)-Methylmalonyl-CoA => (R)-Methylmalonyl-CoA. (R)-Methylmalonyl-CoA <=> (S)-Methylmalonyl-CoA (R02765, EC 5.1.99.1). Catalysed by methylmalonyl-CoA/ethylmalonyl-CoA epimerase: TK0330.
3. (R)-Methylmalonyl-CoA <=> Succinyl-CoA (R00833, EC 5.4.99.2). Catalysed by methylmalonyl-CoA mutase, N-terminal domain: TK1149; methylmalonyl-CoA mutase, C-terminal domain: TK0328.

[Further reactions]
- Fumarate <=> (S)-Malate. (S)-Malate <=> Fumarate + H2O (R01082, EC 4.2.1.2). Catalysed by fumarate hydratase subunit alpha: TK1965; fumarate hydratase subunit beta: TK1964.
- Acetoacetyl-CoA <=> Acetyl-CoA. 2 Acetyl-CoA <=> CoA + Acetoacetyl-CoA (R00238, EC 2.3.1.9). Catalysed by acetyl-CoA C-acetyltransferase: TK0180.
- Acetyl-CoA <=> Pyruvate. 2 Reduced ferredoxin + Acetyl-CoA + CO2 + 2 H+ <=> 2 Oxidized ferredoxin + Pyruvate + CoA (R01196, EC 1.2.7.1, 1.2.7.11). Catalysed by pyruvate ferredoxin oxidoreductase alpha subunit: TK1983; pyruvate ferredoxin oxidoreductase beta subunit: TK1984; pyruvate ferredoxin oxidoreductase delta subunit: TK1982; 2-oxoglutarate/2-oxoacid ferredoxin oxidoreductase subunit alpha: TK0817, TK1125, TK1130; 2-oxoglutarate/2-oxoacid ferredoxin oxidoreductase subunit beta: TK0816, TK1124, TK1129; 2-oxoisovalerate/pyruvate ferredoxin oxidoreductase gamma subunit: TK1978.
- Pyruvate => Phosphoenolpyruvate. ATP + Pyruvate + H2O <=> AMP + Phosphoenolpyruvate + Orthophosphate (R00199, EC 2.7.9.2). Catalysed by pyruvate, water dikinase: TK1292.
- (2S)-Ethylmalonyl-CoA <=> (2R)-Ethylmalonyl-CoA (R09979, EC 5.1.99.1). Catalysed by methylmalonyl-CoA/ethylmalonyl-CoA epimerase: TK0330.
- Pyruvate => Oxaloacetate. ATP + Pyruvate + HCO3- <=> ADP + Orthophosphate + Oxaloacetate (R00344, EC 6.4.1.1). Catalysed by pyruvate carboxylase subunit B: TK0990.
- Succinyl-CoA <=> 2-Oxoglutarate. 2 Reduced ferredoxin + Succinyl-CoA + CO2 + 2 H+ <=> 2 Oxidized ferredoxin + 2-Oxoglutarate + CoA (R01197, EC 1.2.7.11, 1.2.7.3). Catalysed by 2-oxoglutarate/2-oxoacid ferredoxin oxidoreductase subunit alpha: TK0817, TK1125, TK1130; 2-oxoglutarate/2-oxoacid ferredoxin oxidoreductase subunit beta: TK0816, TK1124, TK1129; 2-oxoglutarate ferredoxin oxidoreductase subunit delta: TK1131; 2-oxoglutarate ferredoxin oxidoreductase subunit gamma: TK1123, TK1126.
- D-Ribulose 1,5-bisphosphate => 2-Phosphoglycolate + 3-Phospho-D-glycerate. D-Ribulose 1,5-bisphosphate + Oxygen <=> 3-Phospho-D-glycerate + 2-Phosphoglycolate (R03140, EC 4.1.1.39). Catalysed by ribulose-bisphosphate carboxylase large chain: TK2290.
- Glycine => L-Serine. 5,10-Methylenetetrahydrofolate + Glycine + H2O <=> Tetrahydrofolate + L-Serine (R00945, EC 2.1.2.1). Catalysed by glycine hydroxymethyltransferase: TK0528.
- D-Glycerate => 2-Phospho-D-glycerate. D-Glycerate + ATP <=> 2-Phospho-D-glycerate + ADP (R08572, EC 2.7.1.165). Catalysed by glycerate 2-kinase: TK1893.
- (S)-Malate <=> Pyruvate. (S)-Malate + NAD+ <=> Pyruvate + CO2 + NADH + H+ (R00214, EC 1.1.1.38). Catalysed by malate dehydrogenase (oxaloacetate-decarboxylating): TK1963.
- Coenzyme M 7-mercaptoheptanoylthreonine-phosphate heterodisulfide => Coenzyme B + Coenzyme M. Coenzyme B + Coenzyme M + 2 Reduced ferredoxin + 2 CO2 + 2 H+ <=> Coenzyme M 7-mercaptoheptanoylthreonine-phosphate heterodisulfide + 2 Oxidized ferredoxin + 2 Formate (R11944, EC 1.8.98.6). Catalysed by formate dehydrogenase (coenzyme F420) alpha subunit: TK2076.
- O-Acetyl-L-serine + Hydrogen sulfide => L-Cysteine. O-Acetyl-L-serine + Hydrogen sulfide <=> L-Cysteine + Acetate (R00897, EC 2.5.1.47). Catalysed by cysteine synthase: TK1687.
- D-Ribose 5-phosphate <=> 5-Phospho-alpha-D-ribose 1-diphosphate. ATP + D-Ribose 5-phosphate <=> AMP + 5-Phospho-alpha-D-ribose 1-diphosphate (R01049, EC 2.7.6.1). Catalysed by ribose-phosphate pyrophosphokinase: TK2235.
- 2-Oxoglutarate <=> L-Glutamate. L-Glutamate + NADP+ + H2O <=> 2-Oxoglutarate + Ammonia + NADPH + H+ (R00248, EC 1.4.1.3). Catalysed by glutamate dehydrogenase (NAD(P)+): TK1431.
- D-Glyceraldehyde => D-Glycerate. D-Glyceraldehyde + H2O + Oxidized ferredoxin <=> D-Glycerate + H+ + Reduced ferredoxin (R08571, EC 1.2.7.5). Catalysed by aldehyde:ferredoxin oxidoreductase: TK0844, TK1066.
- D-Glyceraldehyde 3-phosphate => 3-Phospho-D-glycerate. D-Glyceraldehyde 3-phosphate + NADP+ + H2O <=> 3-Phospho-D-glycerate + NADPH + H+ (R01058, EC 1.2.1.90). Catalysed by glyceraldehyde-3-phosphate dehydrogenase [NAD(P)+]: TK0705.
- D-Glyceraldehyde 3-phosphate => 3-Phospho-D-glycerate. D-Glyceraldehyde 3-phosphate + NAD+ + H2O <=> 3-Phospho-D-glycerate + NADH + H+ (R10860, EC 1.2.1.90). Catalysed by glyceraldehyde-3-phosphate dehydrogenase [NAD(P)+]: TK0705.
- alpha-D-Glucose 6-phosphate <=> beta-D-Fructose 6-phosphate (R02740, EC 5.3.1.9). Catalysed by glucose-6-phosphate isomerase, archaeal: TK1111.
- Ammonia => Carbamoyl phosphate. ATP + Ammonia + HCO3- <=> ADP + Carbamoyl phosphate + H2O (R00150, EC 2.7.2.2). Catalysed by carbamate kinase: TK2158.
- Formate => CO2. Formate + NAD+ <=> H+ + CO2 + NADH (R00519, EC 1.17.1.9). Catalysed by formate dehydrogenase major subunit: TK0214; formate dehydrogenase iron-sulfur subunit: TK2077.
- Formate => CO2. Formate + Coenzyme F420 <=> CO2 + Reduced coenzyme F420 (R10797, EC 1.17.98.3). Catalysed by formate dehydrogenase (coenzyme F420) alpha subunit: TK2076.
- Links beta-D-Glucose and D-Glucono-1,5-lactone. beta-D-Glucose + NAD+ <=> D-Glucono-1,5-lactone + NADH + H+ (R01520, EC 1.1.1.47). Catalysed by glucose 1-dehydrogenase: TK0673.
- Links beta-D-Glucose and D-Glucono-1,5-lactone. beta-D-Glucose + NADP+ <=> D-Glucono-1,5-lactone + NADPH + H+ (R01521, EC 1.1.1.47). Catalysed by glucose 1-dehydrogenase: TK0673.

[Modules complete in this genome]
- Serine biosynthesis, glycerate-3P => serine (M00020)
- Glycolysis, core module involving three-carbon compounds (M00002)
- PRPP biosynthesis, ribose-5P => PRPP (M00005)
- Glycolysis (Embden-Meyerhof pathway), glucose => pyruvate (M00001)
- Pentose phosphate pathway, archaea, fructose-6P => ribose-5P (M00580)
- Pyruvate oxidation, pyruvate => acetyl-CoA (M00307)
